One subsystem of 306537.10 (emmamglass/ProbioticsAndWomensHealth), a genome-scale metabolic model of Corynebacterium jeikeium K411: 6 reactions and 11 genes.
The model file names no subsystems; reactions are grouped by the subsystem or pathway that their identifiers have in BiGG, VMH, KEGG or MetaCyc, so a group may be only a fragment of its pathway.
Identifiers like net:Neut_0908 are KEGG genes, often of other species, which seem to stand in for this genome's matching genes.

1. Udp-N-Acetylmuramoyl-L-Alanyl-D-Glutamyl-L-Lysine:Alanyl-D-Alanine Ligase (Adp-Forming), EC 6.3.2.10
   UDP-N-acetylmuramoyl-L-alanyl-D-glutamyl-L-lysine + ATP + Ala-Ala <=> UDP-N-acetylmuramoyl-L-alanyl-D-glutamyl-L-lysyl-D-alanyl-D-alanine + ADP + Phosphate + H+  (cytosol)
   Genes: net:Neut_0908 or slac:SKTS_14590 or hmo:HM1_1592 or cjk:jk0746

2. Undecaprenyl-diphosphate phosphohydrolase, EC 3.6.1.27
   Bactoprenyl diphosphate + H2O => Phosphate + 2 H+ + Undecaprenylphosphate  (cytosol)
   Genes: cjk:jk0367 or cjk:jk0957 or pswu:SY83_08460 or psed:DM292_00360

3. Udpmurac(Oyl-L-Ala-D-Gamma-Glu-L-Lys-D-Ala-D-Ala):Undecaprenyl-Phosphate Phospho-N-Acetylmuramoyl-Pentapeptide-Transferase, EC 2.7.8.13
   UDPMurAc(oyl-L-Ala-D-gamma-Glu-L-Lys-D-Ala-D-Ala) + Undecaprenylphosphate <=> MurAc(oyl-L-Ala-D-gamma-Glu-L-Lys-D-Ala-D-Ala)-diphospho- undecaprenol + UMP  (cytosol)
   Genes: cjk:jk0747

4. Udp-N-Acetylmuramoyl-L-Alanyl-Gamma-D-Glutamyl-Meso-2,6-Diaminopimeloyl-D-Alanyl-D-Alanine:Undecaprenyl-Phosphate Phospho-N-Acetylmuramoyl-Pentapeptide-Transferase, EC 2.7.8.13
   Undecaprenylphosphate + UDP-N-acetylmuramoyl-L-alanyl-D-glutamyl-6-carboxy-L-lysyl-D-alanyl- D-alanine <=> UMP + Undecaprenyl-diphospho-N-acetylmuramoyl-L-alanyl-D-glutamyl-meso-2-6-diaminopimeloyl-D-alanyl-D-alanine  (cytosol)
   Genes: cjk:jk0747

5. Udp-N-Acetyl-D-Glucosamine:Undecaprenyl-Diphospho-N-Acetylmuramoyl-L-Alanyl-Gamma-D-Glutamyl-Meso-2,6-Diaminopimeloyl-D-Alanyl-D-Alanine 4-Beta-N-Acetylglucosaminlytransferase, EC 2.4.1.227
   Undecaprenyl-diphospho-N-acetylmuramoyl-L-alanyl-D-glutamyl-meso-2-6-diaminopimeloyl-D-alanyl-D-alanine + UDP-N-acetylglucosamine <=> Undecaprenyl-diphospho-N-acetylmuramoyl--N-acetylglucosamine-L-ala-D-glu-meso-2-6-diaminopimeloyl-D-ala-D-ala + UDP  (cytosol)
   Genes: cjk:jk0750 or lxy:O159_16300

6. Udp-N-Acetyl-D-Glucosamine:N-Acetyl-Alpha-D-Muramyl(Oyl-L-Ala-Gamma-D-Glu-L-Lys-D-Ala-D-Ala)-Diphosphoundecaprenol 4-Beta-N-Acetylglucosaminlytransferase, EC 2.4.1.227
   MurAc(oyl-L-Ala-D-gamma-Glu-L-Lys-D-Ala-D-Ala)-diphospho- undecaprenol + UDP-N-acetylglucosamine <=> Undecaprenyl-diphospho-N-acetylmuramoyl-(N-acetylglucosamine)-L-alanyl-gamma-D-glutamyl-L-lysyl-D-alanyl-D-alanine + UDP  (cytosol)
   Genes: cjk:jk0750 or lxy:O159_16300

Subsystem: Peptidoglycan biosynthesis